SRR9220338.asm1 (Gibbons-Lab/2021_microbiome_course_data): Transport (part 2 of 2)
Organism: an organism or community that the file does not name
221 reactions and 260 genes.
The model file names no subsystems; reactions are grouped by the subsystem or pathway that their identifiers have in BiGG, VMH, KEGG or MetaCyc, so a group may be only a fragment of its pathway.

reaction | equation | compartment | EC | gene rule | PMID
LMN2abc: Laminoribiose transport via ABC-transporter | ATP [cytosol] + H2O [cytosol] + Laminaribiose [extracellular space] → ADP [cytosol] + H+ [cytosol] + Laminaribiose [cytosol] + Phosphate [cytosol] | several | - | (k141_256_44 and k141_58_6) or (k141_235_10 and k141_235_8 and k141_235_9) | -
LYSGLUGLYtr: Tripeptide transport | ATP [cytosol] + H2O [cytosol] + Lysine-glutamine-glycine tripeptide [extracellular space] → ADP [cytosol] + H+ [cytosol] + Lysine-glutamine-glycine tripeptide [cytosol] + Phosphate [cytosol] | several | - | k141_242_62 | -
LYSt3r: L lysine transport out via proton antiport reversible | H+ [extracellular space] + L-Lysine [cytosol] → H+ [cytosol] + L-Lysine [extracellular space] | several | - | k141_122_1 or k141_95_56 | -
MALTHPabc | ATP [cytosol] + H2O [cytosol] + Maltoheptaose [extracellular space] → ADP [cytosol] + H+ [cytosol] + Maltoheptaose [cytosol] + Phosphate [cytosol] | several | - | k141_235_8 and k141_256_64 | -
MALTHXabc: Maltohexaose transport via ABC system | ATP [cytosol] + H2O [cytosol] + Maltohexaose [extracellular space] → ADP [cytosol] + H+ [cytosol] + Maltohexaose [cytosol] + Phosphate [cytosol] | several | - | k141_235_8 and k141_235_9 and k141_256_64 | -
MALTTRabc: Maltotriose transport via ABC system | ATP [cytosol] + H2O [cytosol] + Maltotriose [extracellular space] → ADP [cytosol] + H+ [cytosol] + Maltotriose [cytosol] + Phosphate [cytosol] | several | 3.6.3 | (k141_235_10 and k141_235_8) or (k141_235_10 and k141_235_8 and k141_235_9) or (k141_235_8 and k141_235_9 and k141_256_64) | -
MALTabc: Maltose transport via ABC system | ATP [cytosol] + H2O [cytosol] + Maltose [extracellular space] → ADP [cytosol] + H+ [cytosol] + Maltose [cytosol] + Phosphate [cytosol] | several | 3.6.3.19 | k141_145_109 or k141_235_8 or k141_256_64 or (k141_145_109 and k141_235_9) or (k141_235_10 and k141_235_8) or (k141_235_8 and k141_235_9) or (k141_235_8 and k141_256_64) or (k141_145_108 and k141_145_110 and k141_235_8) or (k141_235_10 and k141_235_8 and k141_235_9) | -
MALTpts: Maltose transport via PEP:Pyr PTS | Maltose [extracellular space] + Phosphoenolpyruvate [cytosol] → Maltose 6'-phosphate [cytosol] + Pyruvate [cytosol] | several | - | (k141_130_40 and k141_158_14) or (k141_158_15 and k141_230_59) or (k141_158_14 and k141_233_44 and k141_242_76) | -
MALt2r: L malate reversible transport via proton symport | H+ [extracellular space] + L-Malate [extracellular space] → H+ [cytosol] + L-Malate [cytosol] | several | - | k141_123_10 or k141_263_8 or k141_48_63 | -
MALt4: Namalate symporter | L-Malate [extracellular space] + Sodium [extracellular space] → L-Malate [cytosol] + Sodium [cytosol] | several | - | k141_123_10 | -
MALt5: Na+/malate symporter | L-Malate [extracellular space] + Sodium [extracellular space] → L-Malate [periplasm] + Sodium [periplasm] | several | - | k141_190_111 | -
MANpts: D-mannose transport via PEP:Pyr PTS | D-Mannose [extracellular space] + Phosphoenolpyruvate [cytosol] → D-Mannose 6-phosphate [cytosol] + Pyruvate [cytosol] | several | - | (k141_123_125 and k141_158_14) or (k141_123_126 and k141_158_14) or (k141_123_127 and k141_158_14) or (k141_123_127 and k141_202_36) or (k141_158_14 and k141_94_23) or (k141_202_38 and k141_23_37) or (k141_20_20 and k141_216_3) or (k141_137_11 and k141_20_20 and k141_93_19) or (k141_158_14 and k141_233_44 and k141_94_23) or (k141_23_37 and k141_23_38 and k141_23_39) or (k141_123_125 and k141_123_127 and k141_202_36 and k141_77_3) or (k141_202_35 and k141_23_38 and k141_23_39 and k141_77_2) | -
MELIBabc: Melibiose transport via ABC system (import) | ATP [cytosol] + H2O [cytosol] + Melibiose [extracellular space] → ADP [cytosol] + H+ [cytosol] + Melibiose [cytosol] + Phosphate [cytosol] | several | - | k141_235_10 and k141_235_8 and k141_235_9 | -
METDabc: D-methionine transport via ABC system | ATP [cytosol] + H2O [cytosol] + D-Methionine [extracellular space] → ADP [cytosol] + H+ [cytosol] + D-Methionine [cytosol] + Phosphate [cytosol] | several | - | (k141_104_14 and k141_104_15) or (k141_104_13 and k141_104_14 and k141_104_15) or (k141_104_14 and k141_104_15 and k141_130_6) or (k141_123_219 and k141_123_220 and k141_141_33) | -
METSOX1abc: L-Methionine S-oxide transport via ABC system | ATP [cytosol] + H2O [cytosol] + L-Methionine Sulfoxide [extracellular space] → ADP [cytosol] + H+ [cytosol] + L-Methionine Sulfoxide [cytosol] + Phosphate [cytosol] | several | - | k141_104_14 or (k141_104_13 and k141_104_14) | -
METSOX2abc: L-Methionine R-oxide transport via ABC system | ATP [cytosol] + H2O [cytosol] + L-methionine-R-sulfoxide [extracellular space] → ADP [cytosol] + H+ [cytosol] + L-methionine-R-sulfoxide [cytosol] + Phosphate [cytosol] | several | - | k141_104_14 or (k141_104_13 and k141_104_14) | -
METSRabc: L methionine R oxide transport via ABC system | ATP [cytosol] + H2O [cytosol] + L methionine R oxide [extracellular space] → ADP [cytosol] + H+ [cytosol] + L methionine R oxide [cytosol] + Phosphate [cytosol] | several | - | (k141_104_13 and k141_104_14 and k141_104_15) or (k141_123_219 and k141_123_220 and k141_141_33) | -
METSabc: L methionine S oxide transport via ABC system | ATP [cytosol] + H2O [cytosol] + L Methionine S oxide [extracellular space] → ADP [cytosol] + H+ [cytosol] + L Methionine S oxide [cytosol] + Phosphate [cytosol] | several | - | (k141_104_13 and k141_104_14 and k141_104_15) or (k141_123_219 and k141_123_220 and k141_141_33) | -
METabc: L-methionine transport via ABC system | ATP [cytosol] + H2O [cytosol] + L-Methionine [extracellular space] → ADP [cytosol] + H+ [cytosol] + L-Methionine [cytosol] + Phosphate [cytosol] | several | - | k141_104_14 or k141_123_219 or k141_123_220 or k141_190_73 or k141_233_177 or (k141_104_13 and k141_104_14) or (k141_104_14 and k141_104_15) or (k141_104_13 and k141_104_14 and k141_104_15) or (k141_104_14 and k141_104_15 and k141_130_6) or (k141_123_219 and k141_123_220 and k141_141_33) | -
MNLpts: Mannitol transport via PEP:Pyr PTS | D-Mannitol [extracellular space] + Phosphoenolpyruvate [cytosol] → D-Mannitol 1-phosphate [cytosol] + Pyruvate [cytosol] | several | - | (k141_145_164 and k141_228_5) or (k141_158_14 and k141_228_5) or (k141_145_164 and k141_156_2 and k141_158_14 and k141_228_5) | -
MSO3abc: Methanesulfonate transport via ABC system | ATP [cytosol] + H2O [cytosol] + Methanesulfonate [extracellular space] → ADP [cytosol] + H+ [cytosol] + Methanesulfonate [cytosol] + Phosphate [cytosol] | several | - | k141_19_26 and k141_205_21 | -
NADHNQR: NADH: quinone oxidoreductas, NQR-type | 4 H+ [cytosol] + Sodium [cytosol] + Nicotinamide adenine dinucleotide - reduced [cytosol] + Ubiquinone-8 [cytosol] → 3 H+ [periplasm] + Sodium [periplasm] + Nicotinamide adenine dinucleotide [cytosol] + Ubiquinol-8 [cytosol] | several | - | k141_242_65 | -
NAt3_2: Sodium proton antiporter (H:NA is 2) | 2 H+ [extracellular space] + Sodium [cytosol] → 2 H+ [cytosol] + Sodium [extracellular space] | several | - | k141_141_1 or k141_145_13 or (k141_141_29 and k141_145_13) | -
NO3t2: Nitrate transport in via proton symport | H+ [extracellular space] + Nitrate [extracellular space] → H+ [cytosol] + Nitrate [cytosol] | several | - | k141_103_35 or k141_40_12 | -
OCDCAt2pp: Octadecanoate transport via proton symport | H+ [periplasm] + Octadecanoate (n-C18:0) [periplasm] → H+ [cytosol] + Octadecanoate (n-C18:0) [cytosol] | several | - | k141_127_14 | -
OCDCEAt2pp: Octadecenoate transport via proton symport | H+ [periplasm] + Octadecenoate (n-C18:1) [periplasm] → H+ [cytosol] + Octadecenoate (n-C18:1) [cytosol] | several | - | k141_127_14 | -
PHEt2r: L phenylalanine reversible transport via proton symport | H+ [extracellular space] + L-Phenylalanine [extracellular space] → H+ [cytosol] + L-Phenylalanine [cytosol] | several | - | k141_24_12 or k141_270_2 | -
PIabc: Phosphate transport via ABC system | ATP [cytosol] + H2O [cytosol] + Phosphate [extracellular space] → ADP [cytosol] + H+ [cytosol] + 2 Phosphate [cytosol] | several | 3.6.3.27 | k141_145_85 or k141_201_24 or k141_201_25 or k141_201_26 or k141_92_2 or (k141_190_72 and k141_201_26) or (k141_201_24 and k141_201_26) or (k141_201_25 and k141_201_26) or (k141_145_85 and k141_145_86 and k141_201_26) or (k141_145_86 and k141_201_24 and k141_201_26) or (k141_201_24 and k141_201_25 and k141_201_26) | -
PIt7: Phosphate transport in/out via three Na+ symporter | 3 Sodium [extracellular space] + Phosphate [extracellular space] → 3 Sodium [cytosol] + Phosphate [cytosol] | several | - | k141_45_2 | -
PPIabc: Diphosphate transport in via ABC system | ATP [cytosol] + H2O [cytosol] + Diphosphate [extracellular space] → ADP [cytosol] + H+ [cytosol] + Phosphate [cytosol] + Diphosphate [cytosol] | several | - | k141_145_85 and k141_145_86 and k141_201_26 | -
PPItex: Diphosphate transporter, | H+ [extracellular space] + Diphosphate [extracellular space] → H+ [cytosol] + Diphosphate [cytosol] | several | - | k141_92_2 | -
PROHISGLUtr: Tripeptide Opp3 transport | ATP [cytosol] + H2O [cytosol] + Proline-histidine-glutamine tripeptide [extracellular space] → ADP [cytosol] + H+ [cytosol] + Phosphate [cytosol] + Proline-histidine-glutamine tripeptide [cytosol] | several | - | k141_190_50 and k141_58_6 and k141_58_7 and k141_58_8 and k141_58_9 | -
PROabc: L-proline transport via ABC system | ATP [cytosol] + H2O [cytosol] + L-Proline [extracellular space] → ADP [cytosol] + H+ [cytosol] + Phosphate [cytosol] + L-Proline [cytosol] | several | - | k141_123_219 or k141_123_220 or k141_190_73 or k141_233_177 or k141_237_18 or k141_52_14 or (k141_34_22 and k141_34_23) or (k141_52_13 and k141_52_14) | -
PTRCabc: Putrescine transport via ABC system | ATP [cytosol] + H2O [cytosol] + Putrescine [extracellular space] → ADP [cytosol] + H+ [cytosol] + Phosphate [cytosol] + Putrescine [cytosol] | several | 3.6.3.31 | k141_190_22 or k141_233_19 or k141_2_30 or (k141_233_19 and k141_233_21 and k141_233_22) or (k141_190_20 and k141_190_21 and k141_190_22 and k141_233_22) or (k141_190_21 and k141_233_19 and k141_233_21 and k141_233_22) or (k141_190_23 and k141_233_19 and k141_233_20 and k141_233_21) | -
AGMPTRCtpp: Agmatine/putrescine antiporter (periplasm) | Agmatine [periplasm] + Putrescine [cytosol] ⇌ Agmatine [cytosol] + Putrescine [periplasm] | several | - | k141_173_6 | -
RIBFLVt2: Riboflavin transport in via proton symport | H+ [extracellular space] + Riboflavin C17H20N4O6 [extracellular space] → H+ [cytosol] + Riboflavin C17H20N4O6 [cytosol] | several | - | k141_212_9 | -
RMNabc: L-rhamnose transport (ATP-dependent) | ATP [cytosol] + H2O [cytosol] + L-Rhamnose [extracellular space] → ADP [cytosol] + H+ [cytosol] + Phosphate [cytosol] + L-Rhamnose [cytosol] | several | - | k141_214_6 and k141_214_7 and k141_58_8 | -
SALCpts: Salicin transport via PEP:Pyr PTS | Phosphoenolpyruvate [cytosol] + Salicin [extracellular space] → Pyruvate [cytosol] + Salicin 6-phosphate [cytosol] | several | - | k141_158_14 or (k141_158_14 and k141_34_54) | -
SALCt | Salicylate [extracellular space] ⇌ Salicylate [cytosol] | several | - | - | -
SERGLUGLNtr: Tripeptide transport | ATP [cytosol] + H2O [cytosol] + Serine-glutamine-glycine tripeptide [extracellular space] → ADP [cytosol] + H+ [cytosol] + Phosphate [cytosol] + Serine-glutamine-glycine tripeptide [cytosol] | several | - | k141_242_62 or (k141_190_50 and k141_58_6 and k141_58_7 and k141_58_8 and k141_58_9) | -
SERabcpp: L-serine transport via ABC system (periplasm) | ATP [cytosol] + H2O [cytosol] + L-Serine [periplasm] → ADP [cytosol] + H+ [cytosol] + Phosphate [cytosol] + L-Serine [cytosol] | several | - | k141_145_113 and k141_145_114 and k141_145_115 | -
SERt2r: L serine reversible transport via proton symport | H+ [extracellular space] + L-Serine [extracellular space] → H+ [cytosol] + L-Serine [cytosol] | several | - | k141_204_24 or k141_230_80 or k141_24_12 or k141_95_31 | -
SKMt2 | H+ [extracellular space] + Shikimate [extracellular space] → H+ [cytosol] + Shikimate [cytosol] | several | - | k141_263_3 | -
SMIA2abc: Siderophore Mediated Iron Acquisition: Staphyloferrin B transport via ABC | ATP [cytosol] + H2O [cytosol] + Iron bound extracellular staphyloferrin A [extracellular space] → ADP [cytosol] + Fe2+ [cytosol] + H+ [cytosol] + Phosphate [cytosol] + Staphyloferrin A [cytosol] | several | - | k141_208_40 and k141_50_4 and k141_50_5 and k141_50_6 | -
SMIA1Eabc: Siderophore Mediated Iron Acquisition: Staphyloferrin A export | ATP [cytosol] + H2O [cytosol] + Staphyloferrin A [cytosol] → ADP [cytosol] + H+ [cytosol] + Phosphate [cytosol] + Staphyloferrin A [extracellular space] | several | - | k141_208_38 and k141_208_40 and k141_79_50 | -
SO4t2: Sulfate transport in via proton symport | H+ [extracellular space] + Sulfate [extracellular space] → H+ [cytosol] + Sulfate [cytosol] | several | - | k141_62_11 | -
SPMDabc: Spermidine transport via ABC system | ATP [cytosol] + H2O [cytosol] + Spermidine [extracellular space] → ADP [cytosol] + H+ [cytosol] + Phosphate [cytosol] + Spermidine [cytosol] | several | 3.6.3.31 | k141_233_19 or k141_233_21 or (k141_233_19 and k141_233_21 and k141_233_22) or (k141_190_20 and k141_190_21 and k141_190_22 and k141_233_22) or (k141_190_21 and k141_233_19 and k141_233_21 and k141_233_22) or (k141_190_23 and k141_233_19 and k141_233_20 and k141_233_21) | -
SUCRabcpp_syn: Sucrose ABC transporter (periplasm) | ATP [cytosol] + H2O [cytosol] + Sucrose [periplasm] → ADP [cytosol] + H+ [cytosol] + Phosphate [cytosol] + Sucrose [cytosol] | several | - | k141_235_9 and k141_256_64 | -
SUCpts: Sucrose transport via PEP:Pyr PTS | Phosphoenolpyruvate [cytosol] + Sucrose [extracellular space] → Pyruvate [cytosol] + Sucrose 6-phosphate [cytosol] | several | - | k141_158_14 or k141_188_11 or (k141_158_14 and k141_158_26) or (k141_158_14 and k141_188_11) | -
SULAabc: Sulfoacetate transport via ABC system | ATP [cytosol] + H2O [cytosol] + Sulfoacetate [extracellular space] → ADP [cytosol] + H+ [cytosol] + Phosphate [cytosol] + Sulfoacetate [cytosol] | several | - | k141_19_26 and k141_205_21 | -
SULabc: Sulfate transport via ABC system | ATP [cytosol] + H2O [cytosol] + Sulfate [extracellular space] → ADP [cytosol] + H+ [cytosol] + Phosphate [cytosol] + Sulfate [cytosol] | several | 3.6.3.25 | k141_158_19 or (k141_158_20 and k141_190_117) or (k141_158_20 and k141_270_45) or (k141_190_117 and k141_190_118) or (k141_190_118 and k141_270_45) or (k141_158_19 and k141_158_20 and k141_158_21 and k141_20_56) | -
St: Sulfur diffusion | Sulfur [extracellular space] ⇌ Sulfur [cytosol] | several | - | none (spontaneous) | -
TAURabc: Taurine transport via ABC system | ATP [cytosol] + H2O [cytosol] + Taurine [extracellular space] → ADP [cytosol] + H+ [cytosol] + Phosphate [cytosol] + Taurine [cytosol] | several | 3.6.3.36 | k141_205_20 or k141_205_21 or k141_205_22 or (k141_19_26 and k141_205_21) or (k141_19_25 and k141_19_26 and k141_19_28) | -
THMDt2: Thymidine transport in via proton symport | H+ [extracellular space] + Thymidine [extracellular space] → H+ [cytosol] + Thymidine [cytosol] | several | - | k141_137_18 or k141_204_29 or k141_94_26 | -
THMabc: Thiamine transport via ABC system | ATP [cytosol] + H2O [cytosol] + Thiamin [extracellular space] → ADP [cytosol] + H+ [cytosol] + Phosphate [cytosol] + Thiamin [cytosol] | several | - | k141_190_62 | -
THRt2r: L threonine reversible transport via proton symport | H+ [extracellular space] + L-Threonine [extracellular space] → H+ [cytosol] + L-Threonine [cytosol] | several | - | k141_24_12 | -
TREabc: Trehalose  transport via ABC system | ATP [cytosol] + H2O [cytosol] + Trehalose [extracellular space] → ADP [cytosol] + H+ [cytosol] + Phosphate [cytosol] + Trehalose [cytosol] | several | - | (k141_235_10 and k141_235_8) or (k141_235_8 and k141_256_64) | -
TREpts: Trehalose transport via PEP:Pyr PTS | Phosphoenolpyruvate [cytosol] + Trehalose [extracellular space] → Pyruvate [cytosol] + Alpha,alpha'-Trehalose 6-phosphate [cytosol] | several | 2.7.1.69 | (k141_158_14 and k141_188_11) or (k141_158_14 and k141_34_54) or (k141_233_44 and k141_242_76) | -
TRPt2r: L tryptophan reversible transport via proton symport | H+ [extracellular space] + L-Tryptophan [extracellular space] → H+ [cytosol] + L-Tryptophan [cytosol] | several | - | k141_24_12 or k141_270_2 | -
TSULP: Thiosulfate permease | H+ [extracellular space] + Thiosulfate [extracellular space] → H+ [cytosol] + Thiosulfate [cytosol] | several | - | k141_200_77 | -
TSULabc: Thiosulfate transport via ABC system | ATP [cytosol] + H2O [cytosol] + Thiosulfate [extracellular space] → ADP [cytosol] + H+ [cytosol] + Phosphate [cytosol] + Thiosulfate [cytosol] | several | 3.6.3.25 | (k141_158_20 and k141_190_117) or (k141_158_20 and k141_270_45) or (k141_190_117 and k141_190_118) or (k141_190_118 and k141_270_45) or (k141_158_19 and k141_158_20 and k141_158_21 and k141_20_56) | -
TTDCAt2pp: Tetradecanoate transport via proton symport | H+ [periplasm] + Tetradecanoate (n-C14:0) [periplasm] → H+ [cytosol] + Tetradecanoate (n-C14:0) [cytosol] | several | - | k141_127_13 | -
TTRCYCtm: Tetracyline/H+ Antiport | H+ [extracellular space] + Tetracycline [cytosol] → H+ [cytosol] + Tetracycline [extracellular space] | several | - | k141_233_93 | -
TYRt2r: L tyrosine reversible transport via proton symport | H+ [extracellular space] + L-Tyrosine [extracellular space] → H+ [cytosol] + L-Tyrosine [cytosol] | several | - | k141_24_12 or k141_270_2 | -
URATEt_1: Urate permease | H+ [extracellular space] + Urate [extracellular space] → H+ [cytosol] + Urate [cytosol] | several | - | k141_156_11 | -
URAt2: Uracil transport in via proton symport | H+ [extracellular space] + Uracil [extracellular space] → H+ [cytosol] + Uracil [cytosol] | several | - | k141_103_40 or k141_156_11 or k141_233_129 or k141_237_4 | -
VALabc: L-valine transport via ABC system | ATP [cytosol] + H2O [cytosol] + L-Valine [extracellular space] → ADP [cytosol] + H+ [cytosol] + Phosphate [cytosol] + L-Valine [cytosol] | several | - | k141_123_219 or k141_123_220 or k141_190_73 or k141_233_177 or (k141_145_113 and k141_145_114 and k141_145_115 and k141_145_116) | -
VALt2r: L valine reversible transport via proton symport | H+ [extracellular space] + L-Valine [extracellular space] → H+ [cytosol] + L-Valine [cytosol] | several | - | k141_215_15 | -
XANt2: Xanthine transport in via proton symport | H+ [extracellular space] + Xanthine [extracellular space] → H+ [cytosol] + Xanthine [cytosol] | several | - | k141_103_40 or k141_122_38 or k141_156_11 or k141_233_129 | -
XYL3abc: Xylotriose ABC transport | ATP [cytosol] + H2O [cytosol] + Xylotriose [extracellular space] → ADP [cytosol] + H+ [cytosol] + Phosphate [cytosol] + Xylotriose [cytosol] | several | - | k141_256_44 | -
XYLANabc: Oligo-xylan ABC transport | ATP [cytosol] + H2O [cytosol] + Xylan (4 backbone units, 1 glcur side chain) [extracellular space] → ADP [cytosol] + H+ [cytosol] + Phosphate [cytosol] + Xylan (4 backbone units, 1 glcur side chain) [cytosol] | several | - | k141_256_44 or (k141_214_11 and k141_214_6 and k141_58_8 and k141_58_9 and k141_94_11) | -
XYLBabc: Xylobiose ABC transport | ATP [cytosol] + H2O [cytosol] + Xylobiose [extracellular space] → ADP [cytosol] + H+ [cytosol] + Phosphate [cytosol] + Xylobiose [cytosol] | several | - | k141_256_44 | -
XYLabc: D-xylose transport via ABC system | ATP [cytosol] + H2O [cytosol] + D-Xylose [extracellular space] → ADP [cytosol] + H+ [cytosol] + Phosphate [cytosol] + D-Xylose [cytosol] | several | - | k141_256_44 or (k141_110_16 and k141_74_3) or (k141_214_11 and k141_214_6 and k141_58_8 and k141_58_9 and k141_94_11) | -
XYLt2: D-xylose transport in via proton symport | H+ [extracellular space] + D-Xylose [extracellular space] → H+ [cytosol] + D-Xylose [cytosol] | several | - | k141_230_32 or k141_23_30 | -
r0963: Facilitated diffusion | Folate [extracellular space] → Folate [cytosol] | several | - | k141_212_9 | -
ACTNabc: Acetoin transport via ABC system | R Acetoin [extracellular space] + ATP [cytosol] + H2O [cytosol] → R Acetoin [cytosol] + ADP [cytosol] + H+ [cytosol] + Phosphate [cytosol] | several | - | k141_233_28 or (k141_134_22 and k141_190_87) | -
ACTNabc1: Acetoin efflux  via ABC system | R Acetoin [cytosol] + ATP [cytosol] + H2O [cytosol] → R Acetoin [extracellular space] + ADP [cytosol] + H+ [cytosol] + Phosphate [cytosol] | several | - | k141_134_22 and k141_190_87 | -
ARGORNt3: Arginineornithine antiporter | L-Arginine [extracellular space] + L Ornithine [cytosol] ⇌ L-Arginine [cytosol] + L Ornithine [extracellular space] | several | - | k141_159_7 | -
ORNt2: Ornithine transport in via proton symport | H+ [extracellular space] + L Ornithine [extracellular space] → H+ [cytosol] + L Ornithine [cytosol] | several | - | k141_159_7 | -
CD2t4: Cadminum transport out via antiport | Cadmium [cytosol] + H+ [extracellular space] + Potassium [extracellular space] → Cadmium [extracellular space] + H+ [cytosol] + Potassium [cytosol] | several | - | k141_190_130 | -
Kt1: Potassium transport via uniport (facilitated diffusion) | Potassium [extracellular space] ⇌ Potassium [cytosol] | several | - | k141_58_13 | -
NAKtr | Potassium [cytosol] + Sodium [extracellular space] → Potassium [extracellular space] + Sodium [cytosol] | several | - | k141_243_2 | -
Kabc: Potassium ABC transporter | ATP [cytosol] + H2O [cytosol] + Potassium [extracellular space] → ADP [cytosol] + H+ [cytosol] + Potassium [cytosol] + Phosphate [cytosol] | several | 3.6.3.10, 3.6.3.12 | k141_254_49 or k141_254_50 or (k141_254_49 and k141_254_50) or (k141_254_48 and k141_254_49 and k141_254_50) | -
NH4t4: Ammonium transport out via K+ antiport | Potassium [cytosol] + Ammonium [extracellular space] → Potassium [extracellular space] + Ammonium [cytosol] | several | - | k141_246_10 | -
ZN2t4: Zinc transport out via antiport | H+ [extracellular space] + Potassium [extracellular space] + Zinc [cytosol] → H+ [cytosol] + Potassium [cytosol] + Zinc [extracellular space] | several | - | k141_190_130 | -
ZNabc: Zinc transport via ABC system | ATP [cytosol] + H2O [cytosol] + Zinc [extracellular space] → ADP [cytosol] + H+ [cytosol] + Phosphate [cytosol] + Zinc [cytosol] | several | 3.6.3.5 | k141_123_167 or k141_144_4 or k141_145_128 or (k141_123_167 and k141_123_168) or (k141_123_167 and k141_140_75) or (k141_123_167 and k141_144_6) or (k141_123_166 and k141_123_167 and k141_144_6) or (k141_125_2 and k141_145_136 and k141_145_137 and k141_145_138 and k141_145_139) | -
CHLabc: Choline transport via ABC system | ATP [cytosol] + Choline [extracellular space] + H2O [cytosol] → ADP [cytosol] + Choline [cytosol] + H+ [cytosol] + Phosphate [cytosol] | several | - | k141_52_14 or (k141_52_13 and k141_52_14) or (k141_34_22 and k141_52_14 and k141_52_15) | -
CHLabc_rev: T00114b | ATP [cytosol] + Choline [cytosol] + H2O [cytosol] → ADP [cytosol] + Choline [extracellular space] + H+ [cytosol] + Phosphate [cytosol] | several | - | k141_52_14 | -
COBALTt5: Cobalt (Co+2) transport via diffusion (extracellular to cytoplasm) | Co2+ [cytosol] ⇌ Co2+ [extracellular space] | several | - | k141_20_58 or k141_95_50 | -
COabc: Cobalt transport via ABC system | ATP [cytosol] + Co2+ [extracellular space] + H2O [cytosol] → ADP [cytosol] + Co2+ [cytosol] + H+ [cytosol] + Phosphate [cytosol] | several | - | k141_107_70 or k141_190_62 or (k141_212_9 and k141_221_10) or (k141_125_2 and k141_145_136 and k141_145_137 and k141_145_138 and k141_145_139) | -
Cuabc: Copper transport via ABC system | ATP [cytosol] + Copper [extracellular space] + H2O [cytosol] → ADP [cytosol] + Copper [cytosol] + H+ [cytosol] + Phosphate [cytosol] | several | 3.6.3.4 | k141_237_33 | -
Cut1: Copper export via ATPase | ATP [cytosol] + Copper [cytosol] + H2O [cytosol] → ADP [cytosol] + Copper [extracellular space] + H+ [cytosol] + Phosphate [cytosol] | several | 3.6.3.4 | k141_237_33 | -
LACLt2 | L-Lactate [extracellular space] ⇌ L-Lactate [cytosol] | several | - | k141_156_60 | -
L_LACt3: L LACt3 | H+ [extracellular space] + L-Lactate [cytosol] → H+ [cytosol] + L-Lactate [extracellular space] | several | - | k141_81_19 | -
MALt10: Malate HNa lactate antiporter | 2 H+ [extracellular space] + L-Lactate [cytosol] + L-Malate [extracellular space] + Sodium [cytosol] → 2 H+ [cytosol] + L-Lactate [extracellular space] + L-Malate [cytosol] + Sodium [extracellular space] | several | - | k141_141_29 | -
MG2abc: Magnesium transport via ABC system | ATP [cytosol] + H2O [cytosol] + Magnesium [extracellular space] → ADP [cytosol] + H+ [cytosol] + Magnesium [cytosol] + Phosphate [cytosol] | several | 3.6.3.2 | k141_188_9 | -
MGt5: Magnesium transport in/out via permease (no H+) | Magnesium [cytosol] ⇌ Magnesium [extracellular space] | several | - | k141_105_12 or k141_20_58 or k141_95_50 | -
MNabc: Manganese transport via ABC system | ATP [cytosol] + H2O [cytosol] + Manganese [extracellular space] → ADP [cytosol] + H+ [cytosol] + Manganese [cytosol] + Phosphate [cytosol] | several | 3.6.3.35 | k141_123_167 or k141_41_14 or (k141_144_4 and k141_144_5) or (k141_123_167 and k141_144_3 and k141_144_5) or (k141_144_3 and k141_144_6 and k141_190_122) | -
MNabc_rev: T0034b | ATP [cytosol] + H2O [cytosol] + Manganese [cytosol] → ADP [cytosol] + H+ [cytosol] + Manganese [extracellular space] + Phosphate [cytosol] | several | 3.6.3.35 | k141_123_168 | -
MNt2: Manganese transport in via proton symport | H+ [extracellular space] + Manganese [extracellular space] → H+ [cytosol] + Manganese [cytosol] | several | - | k141_137_16 | -
Mn2t | 2 H+ [extracellular space] + Manganese [cytosol] → 2 H+ [cytosol] + Manganese [extracellular space] | several | - | k141_137_16 | -
MOBDabc: Molybdate transport via ABC system | ATP [cytosol] + H2O [cytosol] + Molybdate [extracellular space] → ADP [cytosol] + H+ [cytosol] + Molybdate [cytosol] + Phosphate [cytosol] | several | 3.6.3.29 | k141_190_117 or k141_190_118 or (k141_123_18 and k141_190_118) or (k141_158_20 and k141_190_117) or (k141_158_20 and k141_270_45) or (k141_190_117 and k141_190_118) or (k141_190_118 and k141_190_119) or (k141_190_118 and k141_270_45) or (k141_190_117 and k141_190_118 and k141_190_119) | -
MOBDabc_rev: T06232b | ATP [cytosol] + H2O [cytosol] + Molybdate [cytosol] → ADP [cytosol] + H+ [cytosol] + Molybdate [extracellular space] + Phosphate [cytosol] | several | 3.6.3.29 | k141_123_18 and k141_190_118 | -
NIabc: Nickel transport via ABC system | ATP [cytosol] + H2O [cytosol] + Nickel [extracellular space] → ADP [cytosol] + H+ [cytosol] + Nickel [cytosol] + Phosphate [cytosol] | several | 3.6.3.24 | k141_104_15 or (k141_145_138 and k141_256_45 and k141_94_11) or (k141_145_136 and k141_145_138 and k141_145_139 and k141_190_48) or (k141_125_2 and k141_145_136 and k141_145_137 and k141_145_138 and k141_145_139) | -
NIt5: Nickel transport in/out via permease(noH+) | Nickel [cytosol] ⇌ Nickel [extracellular space] | several | - | k141_95_50 | -
NO2t2r: Nitrite transport in via proton symport, reversible | H+ [extracellular space] + Nitrite [extracellular space] → H+ [cytosol] + Nitrite [cytosol] | several | - | k141_103_35 or k141_145_30 or k141_40_12 | -
NO2t3: Nitrite transport out via proton antiport | H+ [extracellular space] + Nitrite [cytosol] → H+ [cytosol] + Nitrite [extracellular space] | several | - | k141_145_30 | -
RIBabc: D-ribose transport via ABC system | ATP [cytosol] + H2O [cytosol] + D-Ribose [extracellular space] → ADP [cytosol] + H+ [cytosol] + Phosphate [cytosol] + D-Ribose [cytosol] | several | 3.6.3.17 | k141_145_109 or (k141_235_8 and k141_256_64) or (k141_74_3 and k141_74_4) or (k141_110_16 and k141_214_35 and k141_81_4) or (k141_145_108 and k141_145_110 and k141_235_8) or (k141_74_3 and k141_74_4 and k141_74_5) or (k141_74_2 and k141_74_3 and k141_74_4 and k141_74_5) | -
RIBabc1: D ribose transport out via ABC system | ATP [cytosol] + H2O [cytosol] + D-Ribose [cytosol] → ADP [cytosol] + H+ [cytosol] + Phosphate [cytosol] + D-Ribose [extracellular space] | several | - | k141_74_2 and k141_74_3 and k141_74_4 and k141_74_5 | -